Path2Models BMID000000140489: Glutathione metabolism
Organism: Cyclobacterium marinum (strain ATCC 25205 / DSM 745)
17 reactions and 15 genes.
The model assigns no subsystems; reactions are grouped by the KEGG pathway of their KEGG reaction, so a group may be only a fragment of its pathway. Arrows are two-way because the pipeline did not curate directions.

- CO(2) + D-ribulose 5-phosphate(2-) + NADPH ⇌ 6-phosphonatooxy-D-gluconate + NADP(+) in the intracellular. 6-phospho-D-gluconate:NADP+ 2-oxidoreductase (decarboxylating) (EC 1.1.1.-, 1.1.1.44), encoded by Cycma_4173 or MetaCyc_GHDK_4219_MONOMER.
- CO(2) + 2-oxoglutarate + NADPH ⇌ NADP(+) + isocitrate(3-) in the intracellular. Isocitrate:NADP+ oxidoreductase (decarboxylating) (EC 1.1.1.42), encoded by Cycma_0445 or Cycma_1880.
- H(+) + glutathione disulfide(2-) + NADPH ⇌ NADP(+) + 2 glutathione in the intracellular. glutathione:NADP+ oxidoreductase (EC 1.6.4.2, 1.8.1.7), encoded by Cycma_4529 or MetaCyc_GHDK_4574_MONOMER.
- hydrogen peroxide + 2 glutathione ⇌ glutathione disulfide(2-) + 2 H2O in the intracellular. glutathione:hydrogen-peroxide oxidoreductase (EC 1.11.1.9), encoded by Cycma_4623 or MetaCyc_GHDK_4669_MONOMER.
- lipid + glutathione disulfide(2-) + 2 H2O ⇌ alkyl hydroperoxide + 2 glutathione in the intracellular. glutathione:lipid-hydroperoxide oxidoreductase (EC 1.11.1.12), encoded by MetaCyc_GHDK_4669_MONOMER.
- H2O + trypanothione disulfide(1+) + a primary alcohol ⇌ trypanothione(1+) + alkyl hydroperoxide in the intracellular. trypanothione:hydroperoxide oxidoreductase (EC 1.11.1.15), encoded by Cycma_2145 or Cycma_2146.
- H2O + 2'-deoxyribonucleoside diphosphate + trypanothione disulfide(1+) ⇌ trypanothione(1+) + ribonucleoside diphosphate in the intracellular. 2'-deoxyribonucleoside-diphosphate:trypanothione-disulfide 2'-oxidoreductase (EC 1.17.4.1), encoded by Cycma_2145 or Cycma_2146.
- H(+) + trypanothione disulfide(1+) + NADPH ⇌ trypanothione(1+) + NADP(+) in the intracellular. trypanathione:NADP+ oxidoreductase (EC 1.8.1.12), encoded by Cycma_2145 or Cycma_2146.
- H(+) + 6-O-phosphono-D-glucono-1,5-lactone + NADPH ⇌ NADP(+) + beta-D-glucose 6-phosphate(2-) in the intracellular. D-glucose-6-phosphate:NADP+ 1-oxidoreductase (EC 1.1.1.49), no gene assigned.
- H2O + 2'-deoxyribonucleoside diphosphate + Tryparedoxin disulfide ⇌ ribonucleoside diphosphate + Tryparedoxin in the intracellular. 2'-deoxyribonucleoside-diphosphate:tryparedoxin-disulfide 2'-oxidoreductase (EC 1.17.4.1), encoded by Cycma_2145 or Cycma_2146.
- H2O + glutathione ⇌ L-cysteinylglycine + L-glutamate in the intracellular. glutathione gamma-glutamylaminopeptidase (EC 2.3.2.2, 3.4.11.4, 3.4.19.13), encoded by Cycma_2969 or Cycma_4427.
- H2O + L-cysteinylglycine ⇌ glycine + L-cysteine zwitterion in the intracellular. L-cysteinylglycine dipeptidase (EC 3.4.11.1, 3.4.11.2, 3.4.11.23, 3.4.13.-, 3.4.13.18, 3.4.13.3), encoded by Cycma_2574.
- H2O + R-S-Cysteinylglycine ⇌ S-alkyl-L-cysteine + glycine in the intracellular. R04951 (EC 3.4.11.1, 3.4.11.2, 3.4.11.23, 3.4.13.-), encoded by Cycma_2574.
- H(+) + an L-amino acid + glutathione ⇌ 5-L-glutamyl amino acid + L-cysteinylglycine in the intracellular. glutathione:L-amino-acid 5-glutamyltransferase (EC 2.3.2.2), encoded by Cycma_2969 or Cycma_4427 or MetaCyc_GHDK_3009_MONOMER or MetaCyc_GHDK_4473_MONOMER.
- H(+) + an L-amino acid + 5-oxo-L-prolinate ⇌ 5-L-glutamyl amino acid in the intracellular. (5-L-Glutamyl)-L-amino-acid 5-glutamyltransferase (cyclizing) (EC 2.3.2.4), no gene assigned.
- H2O + R-S-Glutathione ⇌ H(+) + R-S-Cysteinylglycine + L-glutamate in the intracellular. (5-Glutamyl)-peptide:amino-acid 5-glutamyltransferase (EC 2.3.2.2), encoded by Cycma_2969 or Cycma_4427.
- 2 H2O + ATP + 5-oxo-L-prolinate ⇌ H(+) + ADP + L-glutamate + phosphate in the intracellular. 5-oxo-L-proline amidohydrolase (ATP-hydrolysing) (EC 3.5.2.9), no gene assigned.